Bacillus subtilis subsp. subtilis str. 168 SEED model (ModelSEED/ProjectNotebooks): Tryptophan synthesis
Organism: Bacillus subtilis subsp. subtilis str. 168
9 reactions and 8 genes.

reaction | equation | compartment | EC | gene rule | PMID
rxn00727: Chorismate pyruvate-lyase (amino-accepting) | L-Glutamine + Chorismate → Pyruvate + L-Glutamate + H+ + Anthranilate | cytosol | 4.1.3.27 | peg.2272 and peg.75 | -
rxn00791: N-(5-Phospho-D-ribosyl)anthranilate:pyrophosphate | Anthranilate + PRPP → PPi + N-5-phosphoribosyl-anthranilate | cytosol | 2.4.2.18 | peg.2271 | -
rxn02508: N-(5-Phospho-beta-D-ribosyl)anthranilate ketol-isomerase | N-5-phosphoribosyl-anthranilate ⇌ 1-(2-carboxyphenylamino)-1-deoxyribulose 5-phosphate | cytosol | 5.3.1.24 | peg.2269 | -
rxn02507: 1-(2-Carboxyphenylamino)-1-deoxy-D-ribulose-5-phosphate | H+ + 1-(2-carboxyphenylamino)-1-deoxyribulose 5-phosphate → H2O + CO2 + Indoleglycerol phosphate | cytosol | 4.1.1.48 | peg.2270 | -
rxn01682: (1S,2R)-1-C-(indol-3-yl)glycerol 3-phosphate | Indoleglycerol phosphate ⇌ Glyceraldehyde3-phosphate + indol | cytosol | 4.1.2.8 | peg.2267 and peg.2268 | -
rxn01964: L-Serine hydro-lyase (adding indoleglycerol-phosphate) | L-Serine + Indoleglycerol phosphate ⇌ H2O + L-Tryptophan + Glyceraldehyde3-phosphate | cytosol | 4.2.1.20 | peg.2267 and peg.2268 | -
rxn00474: L-Serine hydro-lyase (adding indoleglycerol-phosphate) | L-Serine + indol ⇌ H2O + L-Tryptophan | cytosol | 4.2.1.20 | peg.2267 and peg.2268 | -
rxn03175: N-(5'-Phospho-D-ribosylformimino)-5-amino-1- | phosphoribosylformiminoaicar-phosphate ⇌ phosphoribulosylformimino-AICAR-phosphate | cytosol | 5.3.1.16 | peg.3494 | -
rxn00726: Chorismate pyruvate-lyase (amino-accepting) | NH3 + Chorismate → H2O + Pyruvate + H+ + Anthranilate | cytosol | 4.1.3.27 | peg.2272 and peg.75 | -